One subsystem of Model Exported from COBRA Toolbox (emilpaulitz/PCM), a genome-scale metabolic model of an organism or community that the file does not name: 4 reactions and 56 genes.

1. photosystem II, EC 1.10.3.9
   2 H2O, water [chloroplast] + 4 H+, proton [chloroplast] + 4 Photon [chloroplast] + 2 Plastoquinone-9 [chloroplast] => O2, oxygen [chloroplast] + 2 Plastoquinol-9 [chloroplast] + 4 H+, proton [thylakoidLumen]
   Genes: ((lcl_JAHRHJ020000002.1_prot_KAH9326711.1_2767 or lcl_JAHRHJ020000006.1_prot_KAH9310741.1_413 or lcl_JAHRHJ020000006.1_prot_KAH9311716.1_1416 or psbA_GeneID:39703828_photosystem_II_protein_D1) and AtCg00070 and psbI_GeneID:39703913_photosystem_II_protein_I and psbM_GeneID:39703910_photosystem_II_M_protein and (lcl_JAHRHJ020000002.1_prot_KAH9325056.1_1066 or psbD_GeneID:39703851_photosystem_II_protein_D2) and psbC_GeneID:39703912_photosystem_II_44_kDa_protein and AtCg00300 and psbJ_GeneID:39703860_photosystem_II_protein_J and psbL_GeneID:39703900_photosystem_II_protein_L and psbF_GeneID:39703903_cytochrome_b559_beta_subunit and psbE_GeneID:39703901_cytochrome_b559_alpha_subunit and (lcl_JAHRHJ020000006.1_prot_KAH9311727.1_1427 or psbB_GeneID:39703908_photosystem_II_47_kDa_protein) and psbT_GeneID:39703898_photosystem_II_protein_T and psbN_GeneID:39703893_photosystem_II_protein_N and AtCg00710 and At1g06680 and At1g44575 and At1g67740 and At1g79040 and At2g06520 and At2g30570 and At3g21055 and At3g50820 and At4g05180) or ((lcl_JAHRHJ020000002.1_prot_KAH9326711.1_2767 or lcl_JAHRHJ020000006.1_prot_KAH9310741.1_413 or lcl_JAHRHJ020000006.1_prot_KAH9311716.1_1416 or psbA_GeneID:39703828_photosystem_II_protein_D1) and AtCg00070 and psbI_GeneID:39703913_photosystem_II_protein_I and psbM_GeneID:39703910_photosystem_II_M_protein and (lcl_JAHRHJ020000002.1_prot_KAH9325056.1_1066 or psbD_GeneID:39703851_photosystem_II_protein_D2) and psbC_GeneID:39703912_photosystem_II_44_kDa_protein and AtCg00300 and psbJ_GeneID:39703860_photosystem_II_protein_J and psbL_GeneID:39703900_photosystem_II_protein_L and psbF_GeneID:39703903_cytochrome_b559_beta_subunit and psbE_GeneID:39703901_cytochrome_b559_alpha_subunit and (lcl_JAHRHJ020000006.1_prot_KAH9311727.1_1427 or psbB_GeneID:39703908_photosystem_II_47_kDa_protein) and psbT_GeneID:39703898_photosystem_II_protein_T and psbN_GeneID:39703893_photosystem_II_protein_N and AtCg00710 and At1g06680 and At1g44575 and At1g67740 and At1g79040 and At2g06520 and At2g30570 and At3g21055 and At3g50820 and At4g21280) or ((lcl_JAHRHJ020000002.1_prot_KAH9326711.1_2767 or lcl_JAHRHJ020000006.1_prot_KAH9310741.1_413 or lcl_JAHRHJ020000006.1_prot_KAH9311716.1_1416 or psbA_GeneID:39703828_photosystem_II_protein_D1) and AtCg00070 and psbI_GeneID:39703913_photosystem_II_protein_I and psbM_GeneID:39703910_photosystem_II_M_protein and (lcl_JAHRHJ020000002.1_prot_KAH9325056.1_1066 or psbD_GeneID:39703851_photosystem_II_protein_D2) and psbC_GeneID:39703912_photosystem_II_44_kDa_protein and AtCg00300 and psbJ_GeneID:39703860_photosystem_II_protein_J and psbL_GeneID:39703900_photosystem_II_protein_L and psbF_GeneID:39703903_cytochrome_b559_beta_subunit and psbE_GeneID:39703901_cytochrome_b559_alpha_subunit and (lcl_JAHRHJ020000006.1_prot_KAH9311727.1_1427 or psbB_GeneID:39703908_photosystem_II_47_kDa_protein) and psbT_GeneID:39703898_photosystem_II_protein_T and psbN_GeneID:39703893_photosystem_II_protein_N and AtCg00710 and At1g06680 and At1g44575 and At1g67740 and At1g79040 and At2g06520 and At2g30570 and At3g21055 and At4g05180 and At5g66570) or ((lcl_JAHRHJ020000002.1_prot_KAH9326711.1_2767 or lcl_JAHRHJ020000006.1_prot_KAH9310741.1_413 or lcl_JAHRHJ020000006.1_prot_KAH9311716.1_1416 or psbA_GeneID:39703828_photosystem_II_protein_D1) and AtCg00070 and psbI_GeneID:39703913_photosystem_II_protein_I and psbM_GeneID:39703910_photosystem_II_M_protein and (lcl_JAHRHJ020000002.1_prot_KAH9325056.1_1066 or psbD_GeneID:39703851_photosystem_II_protein_D2) and psbC_GeneID:39703912_photosystem_II_44_kDa_protein and AtCg00300 and psbJ_GeneID:39703860_photosystem_II_protein_J and psbL_GeneID:39703900_photosystem_II_protein_L and psbF_GeneID:39703903_cytochrome_b559_beta_subunit and psbE_GeneID:39703901_cytochrome_b559_alpha_subunit and (lcl_JAHRHJ020000006.1_prot_KAH9311727.1_1427 or psbB_GeneID:39703908_photosystem_II_47_kDa_protein) and psbT_GeneID:39703898_photosystem_II_protein_T and psbN_GeneID:39703893_photosystem_II_protein_N and AtCg00710 and At1g06680 and At1g44575 and At1g67740 and At1g79040 and At2g06520 and At2g30570 and At3g21055 and At4g21280 and At5g66570)
   KEGG R09503

2. superoxide:superoxide oxidoreductase, EC 1.15.1.1
   2 H+, proton + 2 Superoxide <=> O2, oxygen + Hydrogen peroxide  (chloroplast)
   Genes: KI387_001811 or KI387_028114

3. Mehler reaction, oxygen reduction from PSI, EC 1.97.1.12
   O2, oxygen + Reduced ferredoxin => Oxidized ferredoxin + Superoxide  (chloroplast)
   Genes: ((lcl_JAHRHJ020000002.1_prot_KAH9325057.1_1067 or lcl_JAHRHJ020000006.1_prot_KAH9311719.1_1419 or psaB_GeneID:39703838_photosystem_I_P700_apoprotein_A2) and (lcl_JAHRHJ020000002.1_prot_KAH9325058.1_1068 or lcl_JAHRHJ020000006.1_prot_KAH9310739.1_411 or lcl_JAHRHJ020000006.1_prot_KAH9311718.1_1418 or psaA_GeneID:39703840_photosystem_I_P700_apoprotein_A1) and AtCg00510 and psaJ_GeneID:39703923_photosystem_I_subunit_IX and psaC_GeneID:39703847_photosystem_I_subunit_VII and At1g03130 and At1g08380 and At1g30380 and At1g31330 and At1g52230 and At1g55670 and At2g20260 and At2g46820 and lcl_JAHRHJ020000005.1_prot_KAH9313811.1_338 and At5g64040) or ((lcl_JAHRHJ020000002.1_prot_KAH9325057.1_1067 or lcl_JAHRHJ020000006.1_prot_KAH9311719.1_1419 or psaB_GeneID:39703838_photosystem_I_P700_apoprotein_A2) and (lcl_JAHRHJ020000002.1_prot_KAH9325058.1_1068 or lcl_JAHRHJ020000006.1_prot_KAH9310739.1_411 or lcl_JAHRHJ020000006.1_prot_KAH9311718.1_1418 or psaA_GeneID:39703840_photosystem_I_P700_apoprotein_A1) and AtCg00510 and psaJ_GeneID:39703923_photosystem_I_subunit_IX and psaC_GeneID:39703847_photosystem_I_subunit_VII and At1g03130 and At1g08380 and At1g30380 and At1g31330 and At1g55670 and At2g20260 and At2g46820 and At3g16140 and lcl_JAHRHJ020000005.1_prot_KAH9313811.1_338 and At5g64040) or ((lcl_JAHRHJ020000002.1_prot_KAH9325057.1_1067 or lcl_JAHRHJ020000006.1_prot_KAH9311719.1_1419 or psaB_GeneID:39703838_photosystem_I_P700_apoprotein_A2) and (lcl_JAHRHJ020000002.1_prot_KAH9325058.1_1068 or lcl_JAHRHJ020000006.1_prot_KAH9310739.1_411 or lcl_JAHRHJ020000006.1_prot_KAH9311718.1_1418 or psaA_GeneID:39703840_photosystem_I_P700_apoprotein_A1) and AtCg00510 and psaJ_GeneID:39703923_photosystem_I_subunit_IX and psaC_GeneID:39703847_photosystem_I_subunit_VII and At1g03130 and At1g08380 and At1g30380 and At1g31330 and At1g52230 and At1g55670 and At2g46820 and lcl_JAHRHJ020000005.1_prot_KAH9313811.1_338 and At4g28750 and At5g64040) or ((lcl_JAHRHJ020000002.1_prot_KAH9325057.1_1067 or lcl_JAHRHJ020000006.1_prot_KAH9311719.1_1419 or psaB_GeneID:39703838_photosystem_I_P700_apoprotein_A2) and (lcl_JAHRHJ020000002.1_prot_KAH9325058.1_1068 or lcl_JAHRHJ020000006.1_prot_KAH9310739.1_411 or lcl_JAHRHJ020000006.1_prot_KAH9311718.1_1418 or psaA_GeneID:39703840_photosystem_I_P700_apoprotein_A1) and AtCg00510 and psaJ_GeneID:39703923_photosystem_I_subunit_IX and psaC_GeneID:39703847_photosystem_I_subunit_VII and At1g08380 and At1g30380 and At1g31330 and At1g52230 and At1g55670 and At2g20260 and At2g46820 and At4g02770 and lcl_JAHRHJ020000005.1_prot_KAH9313811.1_338 and At5g64040) or ((lcl_JAHRHJ020000002.1_prot_KAH9325057.1_1067 or lcl_JAHRHJ020000006.1_prot_KAH9311719.1_1419 or psaB_GeneID:39703838_photosystem_I_P700_apoprotein_A2) and (lcl_JAHRHJ020000002.1_prot_KAH9325058.1_1068 or lcl_JAHRHJ020000006.1_prot_KAH9310739.1_411 or lcl_JAHRHJ020000006.1_prot_KAH9311718.1_1418 or psaA_GeneID:39703840_photosystem_I_P700_apoprotein_A1) and AtCg00510 and psaJ_GeneID:39703923_photosystem_I_subunit_IX and psaC_GeneID:39703847_photosystem_I_subunit_VII and At1g03130 and At1g08380 and At1g30380 and At1g31330 and At1g55670 and At2g46820 and At3g16140 and lcl_JAHRHJ020000005.1_prot_KAH9313811.1_338 and At4g28750 and At5g64040) or ((lcl_JAHRHJ020000002.1_prot_KAH9325057.1_1067 or lcl_JAHRHJ020000006.1_prot_KAH9311719.1_1419 or psaB_GeneID:39703838_photosystem_I_P700_apoprotein_A2) and (lcl_JAHRHJ020000002.1_prot_KAH9325058.1_1068 or lcl_JAHRHJ020000006.1_prot_KAH9310739.1_411 or lcl_JAHRHJ020000006.1_prot_KAH9311718.1_1418 or psaA_GeneID:39703840_photosystem_I_P700_apoprotein_A1) and AtCg00510 and psaJ_GeneID:39703923_photosystem_I_subunit_IX and psaC_GeneID:39703847_photosystem_I_subunit_VII and At1g08380 and At1g30380 and At1g31330 and At1g55670 and At2g20260 and At2g46820 and At3g16140 and At4g02770 and lcl_JAHRHJ020000005.1_prot_KAH9313811.1_338 and At5g64040) or ((lcl_JAHRHJ020000002.1_prot_KAH9325057.1_1067 or lcl_JAHRHJ020000006.1_prot_KAH9311719.1_1419 or psaB_GeneID:39703838_photosystem_I_P700_apoprotein_A2) and (lcl_JAHRHJ020000002.1_prot_KAH9325058.1_1068 or lcl_JAHRHJ020000006.1_prot_KAH9310739.1_411 or lcl_JAHRHJ020000006.1_prot_KAH9311718.1_1418 or psaA_GeneID:39703840_photosystem_I_P700_apoprotein_A1) and AtCg00510 and psaJ_GeneID:39703923_photosystem_I_subunit_IX and psaC_GeneID:39703847_photosystem_I_subunit_VII and At1g08380 and At1g30380 and At1g31330 and At1g52230 and At1g55670 and At2g46820 and At4g02770 and lcl_JAHRHJ020000005.1_prot_KAH9313811.1_338 and At4g28750 and At5g64040) or ((lcl_JAHRHJ020000002.1_prot_KAH9325057.1_1067 or lcl_JAHRHJ020000006.1_prot_KAH9311719.1_1419 or psaB_GeneID:39703838_photosystem_I_P700_apoprotein_A2) and (lcl_JAHRHJ020000002.1_prot_KAH9325058.1_1068 or lcl_JAHRHJ020000006.1_prot_KAH9310739.1_411 or lcl_JAHRHJ020000006.1_prot_KAH9311718.1_1418 or psaA_GeneID:39703840_photosystem_I_P700_apoprotein_A1) and AtCg00510 and psaJ_GeneID:39703923_photosystem_I_subunit_IX and psaC_GeneID:39703847_photosystem_I_subunit_VII and At1g08380 and At1g30380 and At1g31330 and At1g55670 and At2g46820 and At3g16140 and At4g02770 and lcl_JAHRHJ020000005.1_prot_KAH9313811.1_338 and At4g28750 and At5g64040)

4. photosystem I, EC 1.97.1.12
   Oxidized ferredoxin + Photon + Reduced plastocyanin => Reduced ferredoxin + Oxidized plastocyanin  (chloroplast)
   Genes: ((lcl_JAHRHJ020000002.1_prot_KAH9325057.1_1067 or lcl_JAHRHJ020000006.1_prot_KAH9311719.1_1419 or psaB_GeneID:39703838_photosystem_I_P700_apoprotein_A2) and (lcl_JAHRHJ020000002.1_prot_KAH9325058.1_1068 or lcl_JAHRHJ020000006.1_prot_KAH9310739.1_411 or lcl_JAHRHJ020000006.1_prot_KAH9311718.1_1418 or psaA_GeneID:39703840_photosystem_I_P700_apoprotein_A1) and AtCg00510 and psaJ_GeneID:39703923_photosystem_I_subunit_IX and psaC_GeneID:39703847_photosystem_I_subunit_VII and At1g03130 and At1g08380 and At1g30380 and At1g31330 and At1g52230 and At1g55670 and At2g20260 and At2g46820 and lcl_JAHRHJ020000005.1_prot_KAH9313811.1_338 and At5g64040) or ((lcl_JAHRHJ020000002.1_prot_KAH9325057.1_1067 or lcl_JAHRHJ020000006.1_prot_KAH9311719.1_1419 or psaB_GeneID:39703838_photosystem_I_P700_apoprotein_A2) and (lcl_JAHRHJ020000002.1_prot_KAH9325058.1_1068 or lcl_JAHRHJ020000006.1_prot_KAH9310739.1_411 or lcl_JAHRHJ020000006.1_prot_KAH9311718.1_1418 or psaA_GeneID:39703840_photosystem_I_P700_apoprotein_A1) and AtCg00510 and psaJ_GeneID:39703923_photosystem_I_subunit_IX and psaC_GeneID:39703847_photosystem_I_subunit_VII and At1g03130 and At1g08380 and At1g30380 and At1g31330 and At1g55670 and At2g20260 and At2g46820 and At3g16140 and lcl_JAHRHJ020000005.1_prot_KAH9313811.1_338 and At5g64040) or ((lcl_JAHRHJ020000002.1_prot_KAH9325057.1_1067 or lcl_JAHRHJ020000006.1_prot_KAH9311719.1_1419 or psaB_GeneID:39703838_photosystem_I_P700_apoprotein_A2) and (lcl_JAHRHJ020000002.1_prot_KAH9325058.1_1068 or lcl_JAHRHJ020000006.1_prot_KAH9310739.1_411 or lcl_JAHRHJ020000006.1_prot_KAH9311718.1_1418 or psaA_GeneID:39703840_photosystem_I_P700_apoprotein_A1) and AtCg00510 and psaJ_GeneID:39703923_photosystem_I_subunit_IX and psaC_GeneID:39703847_photosystem_I_subunit_VII and At1g03130 and At1g08380 and At1g30380 and At1g31330 and At1g52230 and At1g55670 and At2g46820 and lcl_JAHRHJ020000005.1_prot_KAH9313811.1_338 and At4g28750 and At5g64040) or ((lcl_JAHRHJ020000002.1_prot_KAH9325057.1_1067 or lcl_JAHRHJ020000006.1_prot_KAH9311719.1_1419 or psaB_GeneID:39703838_photosystem_I_P700_apoprotein_A2) and (lcl_JAHRHJ020000002.1_prot_KAH9325058.1_1068 or lcl_JAHRHJ020000006.1_prot_KAH9310739.1_411 or lcl_JAHRHJ020000006.1_prot_KAH9311718.1_1418 or psaA_GeneID:39703840_photosystem_I_P700_apoprotein_A1) and AtCg00510 and psaJ_GeneID:39703923_photosystem_I_subunit_IX and psaC_GeneID:39703847_photosystem_I_subunit_VII and At1g08380 and At1g30380 and At1g31330 and At1g52230 and At1g55670 and At2g20260 and At2g46820 and At4g02770 and lcl_JAHRHJ020000005.1_prot_KAH9313811.1_338 and At5g64040) or ((lcl_JAHRHJ020000002.1_prot_KAH9325057.1_1067 or lcl_JAHRHJ020000006.1_prot_KAH9311719.1_1419 or psaB_GeneID:39703838_photosystem_I_P700_apoprotein_A2) and (lcl_JAHRHJ020000002.1_prot_KAH9325058.1_1068 or lcl_JAHRHJ020000006.1_prot_KAH9310739.1_411 or lcl_JAHRHJ020000006.1_prot_KAH9311718.1_1418 or psaA_GeneID:39703840_photosystem_I_P700_apoprotein_A1) and AtCg00510 and psaJ_GeneID:39703923_photosystem_I_subunit_IX and psaC_GeneID:39703847_photosystem_I_subunit_VII and At1g03130 and At1g08380 and At1g30380 and At1g31330 and At1g55670 and At2g46820 and At3g16140 and lcl_JAHRHJ020000005.1_prot_KAH9313811.1_338 and At4g28750 and At5g64040) or ((lcl_JAHRHJ020000002.1_prot_KAH9325057.1_1067 or lcl_JAHRHJ020000006.1_prot_KAH9311719.1_1419 or psaB_GeneID:39703838_photosystem_I_P700_apoprotein_A2) and (lcl_JAHRHJ020000002.1_prot_KAH9325058.1_1068 or lcl_JAHRHJ020000006.1_prot_KAH9310739.1_411 or lcl_JAHRHJ020000006.1_prot_KAH9311718.1_1418 or psaA_GeneID:39703840_photosystem_I_P700_apoprotein_A1) and AtCg00510 and psaJ_GeneID:39703923_photosystem_I_subunit_IX and psaC_GeneID:39703847_photosystem_I_subunit_VII and At1g08380 and At1g30380 and At1g31330 and At1g55670 and At2g20260 and At2g46820 and At3g16140 and At4g02770 and lcl_JAHRHJ020000005.1_prot_KAH9313811.1_338 and At5g64040) or ((lcl_JAHRHJ020000002.1_prot_KAH9325057.1_1067 or lcl_JAHRHJ020000006.1_prot_KAH9311719.1_1419 or psaB_GeneID:39703838_photosystem_I_P700_apoprotein_A2) and (lcl_JAHRHJ020000002.1_prot_KAH9325058.1_1068 or lcl_JAHRHJ020000006.1_prot_KAH9310739.1_411 or lcl_JAHRHJ020000006.1_prot_KAH9311718.1_1418 or psaA_GeneID:39703840_photosystem_I_P700_apoprotein_A1) and AtCg00510 and psaJ_GeneID:39703923_photosystem_I_subunit_IX and psaC_GeneID:39703847_photosystem_I_subunit_VII and At1g08380 and At1g30380 and At1g31330 and At1g52230 and At1g55670 and At2g46820 and At4g02770 and lcl_JAHRHJ020000005.1_prot_KAH9313811.1_338 and At4g28750 and At5g64040) or ((lcl_JAHRHJ020000002.1_prot_KAH9325057.1_1067 or lcl_JAHRHJ020000006.1_prot_KAH9311719.1_1419 or psaB_GeneID:39703838_photosystem_I_P700_apoprotein_A2) and (lcl_JAHRHJ020000002.1_prot_KAH9325058.1_1068 or lcl_JAHRHJ020000006.1_prot_KAH9310739.1_411 or lcl_JAHRHJ020000006.1_prot_KAH9311718.1_1418 or psaA_GeneID:39703840_photosystem_I_P700_apoprotein_A1) and AtCg00510 and psaJ_GeneID:39703923_photosystem_I_subunit_IX and psaC_GeneID:39703847_photosystem_I_subunit_VII and At1g08380 and At1g30380 and At1g31330 and At1g55670 and At2g46820 and At3g16140 and At4g02770 and lcl_JAHRHJ020000005.1_prot_KAH9313811.1_338 and At4g28750 and At5g64040)
   KEGG R09542

Genes: KI387_001811, KI387_028114, lcl_JAHRHJ020000002.1_prot_KAH9325057.1_1067, lcl_JAHRHJ020000006.1_prot_KAH9311719.1_1419, psaB_GeneID:39703838_photosystem_I_P700_apoprotein_A2, lcl_JAHRHJ020000002.1_prot_KAH9325058.1_1068, lcl_JAHRHJ020000006.1_prot_KAH9310739.1_411, lcl_JAHRHJ020000006.1_prot_KAH9311718.1_1418, psaA_GeneID:39703840_photosystem_I_P700_apoprotein_A1, AtCg00510, psaJ_GeneID:39703923_photosystem_I_subunit_IX, psaC_GeneID:39703847_photosystem_I_subunit_VII, At1g03130, At1g08380, At1g30380, At1g31330, At1g52230, At1g55670, At2g20260, At2g46820, lcl_JAHRHJ020000005.1_prot_KAH9313811.1_338, At5g64040, At3g16140, At4g28750, At4g02770, lcl_JAHRHJ020000002.1_prot_KAH9326711.1_2767, lcl_JAHRHJ020000006.1_prot_KAH9310741.1_413, lcl_JAHRHJ020000006.1_prot_KAH9311716.1_1416, psbA_GeneID:39703828_photosystem_II_protein_D1, AtCg00070, psbI_GeneID:39703913_photosystem_II_protein_I, psbM_GeneID:39703910_photosystem_II_M_protein, lcl_JAHRHJ020000002.1_prot_KAH9325056.1_1066, psbD_GeneID:39703851_photosystem_II_protein_D2, psbC_GeneID:39703912_photosystem_II_44_kDa_protein, AtCg00300, psbJ_GeneID:39703860_photosystem_II_protein_J, psbL_GeneID:39703900_photosystem_II_protein_L, psbF_GeneID:39703903_cytochrome_b559_beta_subunit, psbE_GeneID:39703901_cytochrome_b559_alpha_subunit, lcl_JAHRHJ020000006.1_prot_KAH9311727.1_1427, psbB_GeneID:39703908_photosystem_II_47_kDa_protein, psbT_GeneID:39703898_photosystem_II_protein_T, psbN_GeneID:39703893_photosystem_II_protein_N, AtCg00710, At1g06680, At1g44575, At1g67740, At1g79040, At2g06520, At2g30570, At3g21055, At3g50820, At4g05180, At4g21280, At5g66570

Subsystem: Water-water cycle